One subsystem of Lactobacillus rapi DSM 19907 = JCM 15042 (Tjmoutinho/Lactobacillus), a genome-scale metabolic model of Lentilactobacillus rapi DSM 19907 = JCM 15042: 7 reactions and 8 genes.
The model file names no subsystems; reactions are grouped by the subsystem or pathway that their identifiers have in BiGG, VMH, KEGG or MetaCyc, so a group may be only a fragment of its pathway.

reaction | equation | compartment | EC | gene rule | PMID
UDP-N-acetylmuramoyl-L-alanyl-D-glutamate:L-lysine gamma-ligase (ADP-forming) | ATP + L-Lysine + UDP-N-acetylmuramoyl-L-alanyl-D-glutamate <=> ADP + Phosphate + H+ + UDP-N-acetylmuramoyl-L-alanyl-D-glutamyl-L-lysine | cytosol | 6.3.2.7 | 1423795_._4_._peg_._584 | -
Undecaprenyl-diphosphate phosphohydrolase | H2O + Bactoprenyl diphosphate => Phosphate + 2 H+ + Undecaprenylphosphate | cytosol | 3.6.1.27 | 1423795_._4_._peg_._1240 or 1423795_._4_._peg_._1241 | -
UDPMurAc(oyl-L-Ala-D-gamma-Glu-L-Lys-D-Ala-D-Ala):undecaprenyl-phosphate phospho-N-acetylmuramoyl-pentapeptide-transferase | Undecaprenylphosphate + UDPMurAc(oyl-L-Ala-D-gamma-Glu-L-Lys-D-Ala-D-Ala) <=> UMP + MurAc(oyl-L-Ala-D-gamma-Glu-L-Lys-D-Ala-D-Ala)-diphospho- undecaprenol | cytosol | 2.7.8.13 | 1423795_._4_._peg_._2506 | -
UDP-N-acetylmuramoyl-L-alanyl-gamma-D-glutamyl-meso-2,6-diaminopimeloyl-D-alanyl-D-alanine:undecaprenyl-phosphate phospho-N-acetylmuramoyl-pentapeptide-transferase | Undecaprenylphosphate + UDP-N-acetylmuramoyl-L-alanyl-D-glutamyl-6-carboxy-L-lysyl-D-alanyl- D-alanine <=> UMP + Undecaprenyl-diphospho-N-acetylmuramoyl-L-alanyl-D-glutamyl-meso-2-6-diaminopimeloyl-D-alanyl-D-alanine | cytosol | 2.7.8.13 | 1423795_._4_._peg_._2506 | -
UDP-N-acetyl-D-glucosamine:undecaprenyl-diphospho-N-acetylmuramoyl-L-alanyl-gamma-D-glutamyl-meso-2,6-diaminopimeloyl-D-alanyl-D-alanine 4-beta-N-acetylglucosaminlytransferase | UDP-N-acetylglucosamine + Undecaprenyl-diphospho-N-acetylmuramoyl-L-alanyl-D-glutamyl-meso-2-6-diaminopimeloyl-D-alanyl-D-alanine <=> UDP + Undecaprenyl-diphospho-N-acetylmuramoyl--N-acetylglucosamine-L-ala-D-glu-meso-2-6-diaminopimeloyl-D-ala-D-ala | cytosol | 2.4.1.227 | 1423795_._4_._peg_._2509 or 1423795_._4_._peg_._2510 | -
UDP-N-acetyl-D-glucosamine:N-acetyl-alpha-D-muramyl(oyl-L-Ala-gamma-D-Glu-L-Lys-D-Ala-D-Ala)-diphosphoundecaprenol 4-beta-N-acetylglucosaminlytransferase | UDP-N-acetylglucosamine + MurAc(oyl-L-Ala-D-gamma-Glu-L-Lys-D-Ala-D-Ala)-diphospho- undecaprenol <=> UDP + Undecaprenyl-diphospho-N-acetylmuramoyl-(N-acetylglucosamine)-L-alanyl-gamma-D-glutamyl-L-lysyl-D-alanyl-D-alanine | cytosol | 2.4.1.227 | 1423795_._4_._peg_._2509 or 1423795_._4_._peg_._2510 | -
Undecaprenyl-diphospho-N-acetylmuramoyl-(N-acetylglucosamine)-L-alanyl-gamma-D-glutamyl-L-lysyl-D-alanyl-D-alanine:ammonia ligase (ADP-forming) | ATP + NH3 + Undecaprenyl-diphospho-N-acetylmuramoyl-(N-acetylglucosamine)-L-alanyl-gamma-D-glutamyl-L-lysyl-D-alanyl-D-alanine => ADP + Phosphate + H+ + Undecaprenyl-diphospho-N-acetylmuramoyl-(N-acetylglucosamine)-L-alanyl-D-isoglutaminyl-L-lysyl-D-alanyl-D-alanine | cytosol | 6.3.5.- | 1423795_._4_._peg_._572 or 1423795_._4_._peg_._573 | -

Genes: 1423795_._4_._peg_._2509, 1423795_._4_._peg_._2510, 1423795_._4_._peg_._2506, 1423795_._4_._peg_._584, 1423795_._4_._peg_._572, 1423795_._4_._peg_._573, 1423795_._4_._peg_._1240, 1423795_._4_._peg_._1241

Subsystem: Peptidoglycan biosynthesis